One subsystem of Th17_Cell_SpecificModel (HelikarLab/COMO), a genome-scale metabolic model of Homo sapiens: 402 reactions and 39 genes (part 2 of 2).

reaction | equation | compartment | EC | gene rule | PMID
Transport of dCTP via ATP Antiport | ATP [mitochondrion] + Deoxycytidine-5'-Triphosphate [cytoplasm] → ATP [cytoplasm] + Deoxycytidine-5'-Triphosphate [mitochondrion] | several | - | SLC25A19 | -
Transport of dGTP via ATP Antiport | ATP [mitochondrion] + Deoxyguanosine-5'-Triphosphate [cytoplasm] → ATP [cytoplasm] + Deoxyguanosine-5'-Triphosphate [mitochondrion] | several | - | SLC25A19 | -
Transport of dGTP via ADP Antiport | ADP [mitochondrion] + Deoxyguanosine-5'-Triphosphate [cytoplasm] → ADP [cytoplasm] + Deoxyguanosine-5'-Triphosphate [mitochondrion] | several | - | SLC25A19 | -
Transport of dTTP into Mitochondria | Deoxythymidine-5'-Triphosphate [cytoplasm] → Deoxythymidine-5'-Triphosphate [mitochondrion] | several | - | - | -
Transport of Iron (Fe2+), Mitochondrial | Iron (Fe2+) [cytoplasm] + H+ [cytoplasm] → Iron (Fe2+) [mitochondrion] + H+ [mitochondrion] | several | - | - | -
Transport of Formate, Mitochondrial | Formate [mitochondrion] ⇌ Formate [cytoplasm] | several | - | - | -
Fumarate:Sulfite Antiport, Mitochondrial | Fumarate [cytoplasm] + Sulfite [mitochondrion] ⇌ Fumarate [mitochondrion] + Sulfite [cytoplasm] | several | - | SLC25A10 | -
Fumarate:Sulfate Antiport, Mitochondrial | Fumarate [cytoplasm] + Sulfate [mitochondrion] ⇌ Fumarate [mitochondrion] + Sulfate [cytoplasm] | several | - | SLC25A10 | -
Fumarate Transport, Mitochondrial | Fumarate [cytoplasm] + Orthophosphate [mitochondrion] ⇌ Fumarate [mitochondrion] + Orthophosphate [cytoplasm] | several | - | SLC25A10 | -
Fumarate:Thiosulfate Antiport, Mitochondrial | Fumarate [cytoplasm] + Thiosulfate [mitochondrion] ⇌ Fumarate [mitochondrion] + Thiosulfate [cytoplasm] | several | - | SLC25A10 | -
Mitochondrial Carrier (Mc) Tcdb:2.A.29.2.2 | Fumarate [cytoplasm] + Succinate [mitochondrion] ⇌ Fumarate [mitochondrion] + Succinate [cytoplasm] | several | - | SLC25A10 | -
Mitochondrial Carrier (Mc) Tcdb:2.A.29.2.2 | Fumarate [cytoplasm] + (S)-Malate [mitochondrion] ⇌ Fumarate [mitochondrion] + (S)-Malate [cytoplasm] | several | - | SLC25A10 | -
Alpha-Ketoglutarate/Malate Transporter | 2-Oxoglutarate [mitochondrion] + (S)-Malate [cytoplasm] ⇌ 2-Oxoglutarate [cytoplasm] + (S)-Malate [mitochondrion] | several | - | SLC25A11 or SLC25A10 | -
Mitochondrial Carrier (Mc) Tcdb:2.A.29.2.2 | 2-Oxoglutarate [cytoplasm] + Succinate [mitochondrion] ⇌ 2-Oxoglutarate [mitochondrion] + Succinate [cytoplasm] | several | - | SLC25A10 | -
Mitochondrial Carrier (Mc) Tcdb:2.A.29.7.2 | 2-Oxoglutarate [cytoplasm] + Citrate [mitochondrion] ⇌ 2-Oxoglutarate [mitochondrion] + Citrate [cytoplasm] | several | - | SLC25A1 | -
Mitochondrial Carrier (Mc) Tcdb:2.A.29.7.2 | Cis-Aconitate [mitochondrion] + 2-Oxoglutarate [cytoplasm] ⇌ Cis-Aconitate [cytoplasm] + 2-Oxoglutarate [mitochondrion] | several | - | SLC25A1 | -
Mitochondrial Carrier (Mc) Tcdb:2.A.29.7.2 | Cis-Aconitate [cytoplasm] + Citrate [mitochondrion] ⇌ Cis-Aconitate [mitochondrion] + Citrate [cytoplasm] | several | - | SLC25A1 | -
Mitochondrial Carrier (Mc) Tcdb:2.A.29.7.2 | Cis-Aconitate [cytoplasm] + Isocitric Acid [mitochondrion] ⇌ Cis-Aconitate [mitochondrion] + Isocitric Acid [cytoplasm] | several | - | SLC25A1 | -
Mitochondrial Carrier (Mc) Tcdb:2.A.29.7.2 | Cis-Aconitate [mitochondrion] + Succinate [cytoplasm] ⇌ Cis-Aconitate [cytoplasm] + Succinate [mitochondrion] | several | - | SLC25A1 | -
Mitochondrial Carrier (Mc) Tcdb:2.A.29.7.2 | Cis-Aconitate [mitochondrion] + (S)-Malate [cytoplasm] ⇌ Cis-Aconitate [cytoplasm] + (S)-Malate [mitochondrion] | several | - | SLC25A1 | -
Mitochondrial Carrier (Mc) Tcdb:2.A.29.7.2 | Cis-Aconitate [mitochondrion] + Oxalate [cytoplasm] ⇌ Cis-Aconitate [cytoplasm] + Oxalate [mitochondrion] | several | - | SLC25A1 | -
Mitochondrial Carrier (Mc) Tcdb:2.A.29.7.2 | Cis-Aconitate [cytoplasm] + 2-Oxoglutarate [mitochondrion] + H+ [cytoplasm] → Cis-Aconitate [mitochondrion] + 2-Oxoglutarate [cytoplasm] + H+ [mitochondrion] | several | - | SLC25A1 | -
Mitochondrial Carrier (Mc) Tcdb:2.A.29.7.2 | Cis-Aconitate [mitochondrion] + Phosphoenolpyruvate [cytoplasm] → Cis-Aconitate [cytoplasm] + Phosphoenolpyruvate [mitochondrion] | several | - | SLC25A1 | -
Mitochondrial Carrier (Mc) Tcdb:2.A.29.7.2 | Cis-Aconitate [cytoplasm] + H+ [cytoplasm] + Succinate [mitochondrion] → Cis-Aconitate [mitochondrion] + H+ [mitochondrion] + Succinate [cytoplasm] | several | - | SLC25A1 | -
Mitochondrial Carrier (Mc) Tcdb:2.A.29.2.2 | Sulfate [mitochondrion] + Succinate [cytoplasm] ⇌ Sulfate [cytoplasm] + Succinate [mitochondrion] | several | - | SLC25A10 | -
Malate:Sulfate Antiport, Mitochondrial | (S)-Malate [cytoplasm] + Sulfate [mitochondrion] ⇌ (S)-Malate [mitochondrion] + Sulfate [cytoplasm] | several | - | SLC25A10 | -
Citrate Transport, Mitochondrial | Citrate [cytoplasm] + (S)-Malate [mitochondrion] ⇌ Citrate [mitochondrion] + (S)-Malate [cytoplasm] | several | - | SLC25A1 | -
Citrate Transport, Mitochondrial | Citrate [cytoplasm] + Phosphoenolpyruvate [mitochondrion] ⇌ Citrate [mitochondrion] + Phosphoenolpyruvate [cytoplasm] | several | - | SLC25A1 | -
Citratetransporter,mitochondrial | Citrate [mitochondrion] → Citrate [cytoplasm] | several | - | - | -
HMR 4964 | Citrate [cytoplasm] + H+ [cytoplasm] + (S)-Malate [mitochondrion] → Citrate [mitochondrion] + H+ [mitochondrion] + (S)-Malate [cytoplasm] | several | - | SLC25A1 | -
Mitochondrial Carrier (Mc) Tcdb:2.A.29.7.2 | Citrate [cytoplasm] + Succinate [mitochondrion] ⇌ Citrate [mitochondrion] + Succinate [cytoplasm] | several | - | SLC25A1 | -
Mitochondrial Carrier (Mc) Tcdb:2.A.29.7.2 | Citrate [cytoplasm] + Isocitric Acid [mitochondrion] ⇌ Citrate [mitochondrion] + Isocitric Acid [cytoplasm] | several | - | SLC25A1 | -
Mitochondrial Carrier (Mc) Tcdb:2.A.29.7.2 | Citrate [mitochondrion] + Oxalate [cytoplasm] ⇌ Citrate [cytoplasm] + Oxalate [mitochondrion] | several | - | SLC25A1 | -
Mitochondrial Carrier (Mc) Tcdb:2.A.29.7.2 | 2-Oxoglutarate [mitochondrion] + Citrate [cytoplasm] + H+ [cytoplasm] → 2-Oxoglutarate [cytoplasm] + Citrate [mitochondrion] + H+ [mitochondrion] | several | - | SLC25A1 | -
Mitochondrial Carrier (Mc) Tcdb:2.A.29.2.7 | 2-Oxoglutarate [cytoplasm] + Orthophosphate [mitochondrion] → 2-Oxoglutarate [mitochondrion] + Orthophosphate [cytoplasm] | several | - | SLC25A10 | -
Mitochondrial Carrier (Mc) Tcdb:2.A.29.7.2 | 2-Oxoglutarate [mitochondrion] + H+ [cytoplasm] + Isocitric Acid [cytoplasm] → 2-Oxoglutarate [cytoplasm] + H+ [mitochondrion] + Isocitric Acid [mitochondrion] | several | - | SLC25A1 | -
Mitochondrial Carrier (Mc) Tcdb:2.A.29.2.1 | 2-Oxoglutarate [mitochondrion] + Reduced Glutathione [cytoplasm] ⇌ 2-Oxoglutarate [cytoplasm] + Reduced Glutathione [mitochondrion] | several | - | SLC25A11 | -
Mitochondrial Carrier (Mc) Tcdb:2.A.29.2.7 | Reduced Glutathione [cytoplasm] + Orthophosphate [mitochondrion] ⇌ Reduced Glutathione [mitochondrion] + Orthophosphate [cytoplasm] | several | - | SLC25A10 | -
Mitochondrial Carrier (Mc) Tcdb:2.A.29.7.2 | Isocitric Acid [mitochondrion] + (S)-Malate [cytoplasm] ⇌ Isocitric Acid [cytoplasm] + (S)-Malate [mitochondrion] | several | - | SLC25A1 | -
Mitochondrial Carrier (Mc) Tcdb:2.A.29.7.2 | Isocitric Acid [mitochondrion] + Succinate [cytoplasm] ⇌ Isocitric Acid [cytoplasm] + Succinate [mitochondrion] | several | - | SLC25A1 | -
Mitochondrial Carrier (Mc) Tcdb:2.A.29.7.2 | Isocitric Acid [mitochondrion] + Oxalate [cytoplasm] ⇌ Isocitric Acid [cytoplasm] + Oxalate [mitochondrion] | several | - | SLC25A1 | -
Mitochondrial Carrier (Mc) Tcdb:2.A.29.7.2 | H+ [cytoplasm] + Isocitric Acid [cytoplasm] + Succinate [mitochondrion] → H+ [mitochondrion] + Isocitric Acid [mitochondrion] + Succinate [cytoplasm] | several | - | SLC25A1 | -
Mitochondrial Carrier (Mc) Tcdb:2.A.29.7.2 | Isocitric Acid [mitochondrion] + Phosphoenolpyruvate [cytoplasm] → Isocitric Acid [cytoplasm] + Phosphoenolpyruvate [mitochondrion] | several | - | SLC25A1 | -
Mitochondrial Carrier (Mc) Tcdb:2.A.29.7.2 | H+ [cytoplasm] + Isocitric Acid [cytoplasm] + (S)-Malate [mitochondrion] → H+ [mitochondrion] + Isocitric Acid [mitochondrion] + (S)-Malate [cytoplasm] | several | - | SLC25A1 | -
Transport of Malate via Oxal Acetate Antiport, Mitochondrial | (S)-Malate [mitochondrion] + Oxaloacetate [cytoplasm] ⇌ (S)-Malate [cytoplasm] + Oxaloacetate [mitochondrion] | several | - | - | -
Malate:Sulfite Antiport, Mitochondrial | (S)-Malate [cytoplasm] + Sulfite [mitochondrion] ⇌ (S)-Malate [mitochondrion] + Sulfite [cytoplasm] | several | - | SLC25A10 | -
Malate Transport, Mitochondrial | (S)-Malate [cytoplasm] + Orthophosphate [mitochondrion] ⇌ (S)-Malate [mitochondrion] + Orthophosphate [cytoplasm] | several | - | SLC25A10 | -
Malate:Thiosulfate Antiport, Mitochondrial | (S)-Malate [cytoplasm] + Thiosulfate [mitochondrion] ⇌ (S)-Malate [mitochondrion] + Thiosulfate [cytoplasm] | several | - | SLC25A10 | -
Mitochondrial Carrier (Mc) Tcdb:2.A.29.7.2 | Cis-Aconitate [cytoplasm] + H+ [cytoplasm] + (S)-Malate [mitochondrion] → Cis-Aconitate [mitochondrion] + H+ [mitochondrion] + (S)-Malate [cytoplasm] | several | - | SLC25A1 | -
Mitochondrial Carrier (Mc) Tcdb:2.A.29.2.2 | Sulfite [mitochondrion] + Succinate [cytoplasm] ⇌ Sulfite [cytoplasm] + Succinate [mitochondrion] | several | - | SLC25A10 | -
Mitochondrial Carrier (Mc) Tcdb:2.A.29.2.2 | Malonate [cytoplasm] + Sulfite [mitochondrion] ⇌ Malonate [mitochondrion] + Sulfite [cytoplasm] | several | - | SLC25A10 | -
Mitochondrial Carrier (Mc) Tcdb:2.A.29.2.2 | Malonate [cytoplasm] + Orthophosphate [mitochondrion] ⇌ Malonate [mitochondrion] + Orthophosphate [cytoplasm] | several | - | SLC25A10 | -
Mitochondrial Carrier (Mc) Tcdb:2.A.29.2.2 | Malonate [cytoplasm] + Sulfate [mitochondrion] ⇌ Malonate [mitochondrion] + Sulfate [cytoplasm] | several | - | SLC25A10 | -
Mitochondrial Carrier (Mc) Tcdb:2.A.29.7.2 | Citrate [cytoplasm] + H+ [cytoplasm] + Succinate [mitochondrion] → Citrate [mitochondrion] + H+ [mitochondrion] + Succinate [cytoplasm] | several | - | SLC25A1 | -
Succinate Transport, Mitochondrial | Orthophosphate [mitochondrion] + Succinate [cytoplasm] ⇌ Orthophosphate [cytoplasm] + Succinate [mitochondrion] | several | - | SLC25A10 | -
Mitochondrial Carrier (Mc) Tcdb:2.A.29.7.2 | H+ [cytoplasm] + Isocitric Acid [cytoplasm] + Oxalate [mitochondrion] → H+ [mitochondrion] + Isocitric Acid [mitochondrion] + Oxalate [cytoplasm] | several | - | SLC25A1 | -
Mitochondrial Carrier (Mc) Tcdb:2.A.29.2.7 | Oxalate [cytoplasm] + Orthophosphate [mitochondrion] ⇌ Oxalate [mitochondrion] + Orthophosphate [cytoplasm] | several | - | SLC25A10 | -
Mitochondrial Carrier (Mc) Tcdb:2.A.29.7.2 | Citrate [cytoplasm] + H+ [cytoplasm] + Oxalate [mitochondrion] → Citrate [mitochondrion] + H+ [mitochondrion] + Oxalate [cytoplasm] | several | - | SLC25A1 | -
Mitochondrial Carrier (Mc) Tcdb:2.A.29.7.2 | Cis-Aconitate [cytoplasm] + H+ [cytoplasm] + Oxalate [mitochondrion] → Cis-Aconitate [mitochondrion] + H+ [mitochondrion] + Oxalate [cytoplasm] | several | - | SLC25A1 | -
Transport of Gd3, Mitochondrial | Gd3 [cytoplasm] → Gd3 [mitochondrion] | several | - | - | -
L-Glutamine Transport via Electroneutral Transporter | L-Glutamine [cytoplasm] → L-Glutamine [mitochondrion] | several | - | - | -
Glutamate Semi-Aldehyde Transport, Mitochondrial | L-Glutamate 5-Semialdehyde [mitochondrion] ⇌ L-Glutamate 5-Semialdehyde [cytoplasm] | several | - | - | -
Transport of Glutaconate, Mitochondrial | Glutaconate [mitochondrion] → Glutaconate [cytoplasm] | several | - | - | -
Glyoxylate Transport, Mitochondrial | Glyoxylate [cytoplasm] ⇌ Glyoxylate [mitochondrion] | several | - | - | -
Glycerol-3-Phosphate Shuttle | Glycerol 3-Phosphate [cytoplasm] → Glycerol 3-Phosphate [mitochondrion] | several | - | - | -
Transport of Glycolate, Mitochondrial | Glycolate [mitochondrion] ⇌ Glycolate [cytoplasm] | several | - | - | -
Transport of Glycerol | Glycerol [cytoplasm] ⇌ Glycerol [mitochondrion] | several | - | - | -
Transport of Glycine, Passive, Mitochondrial | Glycine [cytoplasm] ⇌ Glycine [mitochondrion] | several | - | - | -
Hydrogen Peroxide Mitochondrial Transport | Hydrogen Peroxide [cytoplasm] → Hydrogen Peroxide [mitochondrion] | several | - | - | -
Hydroxymethylglutaryl Coenzyme A Reversible Mitochondrial Transport | Hydroxymethylglutaryl Coenzyme A [cytoplasm] ⇌ Hydroxymethylglutaryl Coenzyme A [mitochondrion] | several | - | - | -
HMR 0182 | Decanoyl Coenzyme A (N-C10:0 Coenzyme A) [cytoplasm] ⇌ Decanoyl Coenzyme A (N-C10:0 Coenzyme A) [mitochondrion] | several | - | - | -
HMR 0962 | 5(S)-Hydroperoxyeicosatetraenoic Acid [cytoplasm] ⇌ 5(S)-Hydroperoxyeicosatetraenoic Acid [mitochondrion] | several | - | - | -
HMR 1284 | 10,11-Dihydro-12-Epi-Leukotriene B4 [cytoplasm] ⇌ 10,11-Dihydro-12-Epi-Leukotriene B4 [mitochondrion] | several | - | - | -
Cholate Coenzyme A Ligase | 3Alpha,7Alpha,12Alpha-Trihydroxy-5Beta-Cholestanoate [cytoplasm] ⇌ 3Alpha,7Alpha,12Alpha-Trihydroxy-5Beta-Cholestanoate [mitochondrion] | several | - | SLC27A5 or SLC27A2 | -
Cholate Coenzyme A Ligase | Cholate [mitochondrion] → Cholate [cytoplasm] | several | - | SLC27A5 or SLC27A2 | -
HMR_5101 | L-Glutamine [cytoplasm] + H+ [cytoplasm] → L-Glutamine [mitochondrion] + H+ [mitochondrion] | several | - | - | -
HMR_5420 | Iron (Fe2+) [cytoplasm] → Iron (Fe2+) [mitochondrion] | several | - | SLC25A37 or SLC25A28 | -
HMR 7757 | H+ [cytoplasm] + Succinyl Coenzyme A [cytoplasm] ⇌ H+ [mitochondrion] + Succinyl Coenzyme A [mitochondrion] | several | - | DBI | -
HMR 7758 | Choloyl Coenzyme A [cytoplasm] + H+ [cytoplasm] ⇌ Choloyl Coenzyme A [mitochondrion] + H+ [mitochondrion] | several | - | DBI | -
HMR 8505 | (S)-Lactaldehyde [cytoplasm] ⇌ (S)-Lactaldehyde [mitochondrion] | several | - | - | -
HMR 8510 | (R)-S-Lactoylglutathionate [cytoplasm] ⇌ (R)-S-Lactoylglutathionate [mitochondrion] | several | - | - | -
HMR_8562 | Indol-3-Ylacetaldehyde [cytoplasm] ⇌ Indol-3-Ylacetaldehyde [mitochondrion] | several | - | - | -
HMR 8776 | 3-Hydroxypyruvate [cytoplasm] ⇌ 3-Hydroxypyruvate [mitochondrion] | several | - | - | -
HMR 9019 | Cytidine-5'-DIphosphate [cytoplasm] → Cytidine-5'-DIphosphate [mitochondrion] | several | - | - | -
HMR 9174 | Itaconic Acid [cytoplasm] ⇌ Itaconic Acid [mitochondrion] | several | - | - | -
HMR_9676 | Indole-3-Acetate [mitochondrion] ⇌ Indole-3-Acetate [cytoplasm] | several | - | - | -
Htmi | H+ [mitochondrial intermembrane space] → H+ [mitochondrion] | several | - | SLC25A14 or UCP3 or UCP2 or UCP1 or SLC25A27 | -
Transport of Hexanoate (N-C6:0), Mitochondrial | Hexanoate (N-C6:0) [mitochondrion] ⇌ Hexanoate (N-C6:0) [cytoplasm] | several | - | - | -
Transport of Isoleucine, Mitochondrial | L-Isoleucine [cytoplasm] ⇌ L-Isoleucine [mitochondrion] | several | - | - | -
Transport of L-Lactate, Mitochondrial | H+ [cytoplasm] + (S)-Lactate [cytoplasm] → H+ [mitochondrion] + (S)-Lactate [mitochondrion] | several | - | SLC16A1 | -
Transport of L-Leucine, Mitochondrial | L-Leucine [cytoplasm] ⇌ L-Leucine [mitochondrion] | several | - | - | -
Transport of Lysine via Ornithine Carrier, Mitochondrial | H+ [mitochondrion] + L-Lysine [cytoplasm] ⇌ H+ [cytoplasm] + L-Lysine [mitochondrion] | several | - | SLC25A2 or SLC25A15 | -
Transport of 5,10-Methylenetetrahydrofolate, Mitochondrial | 5,10-Methylenetetrahydrofolate [cytoplasm] ⇌ 5,10-Methylenetetrahydrofolate [mitochondrion] | several | - | - | -
Transport of Methylmalonate, Mitochondrial | Methylmalonate [mitochondrion] ⇌ Methylmalonate [cytoplasm] | several | - | - | -
N-Acetyl-L-Aspartate Transport (Mitochondria to Cytosol) | N-Acetyl-L-Aspartate [mitochondrion] → N-Acetyl-L-Aspartate [cytoplasm] | several | - | - | -
Transport of Acetyl-Vanilalanine | N-Acetylvanilalanine [mitochondrion] → N-Acetylvanilalanine [cytoplasm] | several | - | - | -
Transport of NAD into Mitochondria | NAD+ [cytoplasm] ⇌ NAD+ [mitochondrion] | several | - | - | -
Transport of peroxide Anion via Diffusion, Mitochondrial | Superoxide [cytoplasm] ⇌ Superoxide [mitochondrion] | several | - | - | -
Transport of Oxygen, (Diffusion) | Oxygen [cytoplasm] ⇌ Oxygen [mitochondrion] | several | - | - | -
Octanoyl Coenzyme A Transport, Diffusion | Octanoyl Coenzyme A (N-C8:0 Coenzyme A) [cytoplasm] → Octanoyl Coenzyme A (N-C8:0 Coenzyme A) [mitochondrion] | several | - | - | -
Ornithine Mitochondrial Transport via Proton Antiport | H+ [cytoplasm] + Ornithine [mitochondrion] ⇌ H+ [mitochondrion] + Ornithine [cytoplasm] | several | - | SLC25A2 or SLC25A15 | -
Ornithine Mitochondrial Transport Exchange with Citruline | L-Citrulline [cytoplasm] + H+ [cytoplasm] + Ornithine [mitochondrion] ⇌ L-Citrulline [mitochondrion] + H+ [mitochondrion] + Ornithine [cytoplasm] | several | - | SLC25A15 or SLC25A2 | -
Citrulline Mitochondrial Transport via Proton Antiport | L-Citrulline [mitochondrion] ⇌ L-Citrulline [cytoplasm] | several | - | SLC25A2 or SLC25A15 | -
Transport of Phosphatidate, Mitochondrial | Phosphatidate [cytoplasm] ⇌ Phosphatidate [mitochondrion] | several | - | - | -
Phosphatidylethanolamine Scramblase | Phosphatidylethanolamine [cytoplasm] ⇌ Phosphatidylethanolamine [mitochondrion] | several | - | - | -
Phosphatidylethanolamine Flippase | ATP [cytoplasm] + H2O [cytoplasm] + Phosphatidylethanolamine [cytoplasm] → ADP [cytoplasm] + H+ [cytoplasm] + Phosphatidylethanolamine [mitochondrion] + Orthophosphate [cytoplasm] | several | 3.6.3.1 | ATP8A1 or ATP10A | 10856717
Transport of Phosphatidylglycerol, Endoplasmatic Reticulum | Phosphatidylglycerol [mitochondrion] ⇌ Phosphatidylglycerol [cytoplasm] | several | - | - | -
Transport of Phosphatidyl Glycerol Phosphate, Mitochondrial | Phosphatidyl Glycerol Phosphate [mitochondrion] ⇌ Phosphatidyl Glycerol Phosphate [cytoplasm] | several | - | - | -
Transport of Heme | Protoheme [mitochondrion] ⇌ Protoheme [cytoplasm] | several | - | - | -
Transport of Phenylpyruvate via Proton Symport, Mitochondrial | H+ [mitochondrion] + Keto-Phenylpyruvate [mitochondrion] ⇌ H+ [cytoplasm] + Keto-Phenylpyruvate [cytoplasm] | several | - | (MPC1) and (MPC2) | -
phosphate transporter, mitochondrial | H+ [cytoplasm] + Orthophosphate [cytoplasm] → H+ [mitochondrion] + Orthophosphate [mitochondrion] | several | - | - | -
Propionate Transport, Diffusion | Propionate [cytoplasm] → Propionate [mitochondrion] | several | - | - | -
Diphopshate Transporter, Mitochondrial | Diphosphate [cytoplasm] ⇌ Diphosphate [mitochondrion] | several | - | - | -
Transport of Prostaglandin E2, Mitochondrial | Prostaglandin E2 [mitochondrion] ⇌ Prostaglandin E2 [cytoplasm] | several | - | - | -
Transport of L-Proline, Mitochondrial | L-Proline [cytoplasm] → L-Proline [mitochondrion] | several | - | - | -
Transport of Ubiquinol into Cytosol | Ubiquinol-10 [mitochondrion] ⇌ Ubiquinol-10 [cytoplasm] | several | - | - | -
Transport of Ubiquinone into Mitochondria | Ubiquinone-10 [cytoplasm] ⇌ Ubiquinone-10 [mitochondrion] | several | - | - | -
Mitochondrial Carrier (Mc) Tcdb:2.A.29.21.1 | GDP [mitochondrion] + GTP [cytoplasm] ⇌ GDP [cytoplasm] + GTP [mitochondrion] | several | - | SLC25A6 | -
Free Diffusion | Ammonium [cytoplasm] ⇌ Ammonium [mitochondrion] | several | - | - | -
Postulated Transport Reaction | Thymine [cytoplasm] → Thymine [mitochondrion] | several | - | - | -
Free diffusion | Bicarbonate [cytoplasm] ⇌ Bicarbonate [mitochondrion] | several | - | - | -
Facilitated Diffusion | Dgmp [mitochondrion] → Dgmp [cytoplasm] | several | - | - | -
Facilitated Diffusion | Pantetheine [mitochondrion] ⇌ Pantetheine [cytoplasm] | several | - | - | -
Facilitated Diffusion | 5,6-Dihydrothymine [mitochondrion] → 5,6-Dihydrothymine [cytoplasm] | several | - | - | -
Vesicular Transport | L-Tyrosine [cytoplasm] → L-Tyrosine [mitochondrion] | several | - | - | -
Facilitated Diffusion | Deoxythymidine-5'-Phosphate [cytoplasm] ⇌ Deoxythymidine-5'-Phosphate [mitochondrion] | several | - | - | -
Postulated Transport Reaction | Propanoyl Coenzyme A [cytoplasm] ⇌ Propanoyl Coenzyme A [mitochondrion] | several | - | - | -
Transport Reaction | L-Serine [cytoplasm] → L-Serine [mitochondrion] | several | - | - | -
Transport Reaction | L-Threonine [cytoplasm] → L-Threonine [mitochondrion] | several | - | - | -
Postulated Transport Reaction | Octadecenoyl Coenzyme A (N-C18:1 Coenzyme A) [cytoplasm] ⇌ Octadecenoyl Coenzyme A (N-C18:1 Coenzyme A) [mitochondrion] | several | - | - | -
Postulated Transport Reaction | Palmitoleyl Coenzyme A [cytoplasm] ⇌ Palmitoleyl Coenzyme A [mitochondrion] | several | - | - | -
Transport of Sarcosine, Mitochondrial | Sarcosine [cytoplasm] → Sarcosine [mitochondrion] | several | - | - | -
Transport of Succinic Semialdehyde, Mitochondrial | Succinic Semialdehyde [mitochondrion] ⇌ Succinic Semialdehyde [cytoplasm] | several | - | - | -
Transport of Trans-4-Coumarate, Mitochondrial | Trans-4-Coumarate [mitochondrion] ⇌ Trans-4-Coumarate [cytoplasm] | several | - | - | -
Thiocyanate Transport via Diffusion, Mitochondrial | Thiocyanate [mitochondrion] → Thiocyanate [cytoplasm] | several | - | - | 6351723
Fatty Acid Intracellular Transport, Mitochondrial | (9Z,12Z,15Z,18Z,21Z)-Tetracosapentaenoyl Coenzyme A [cytoplasm] ⇌ (9Z,12Z,15Z,18Z,21Z)-Tetracosapentaenoyl Coenzyme A [mitochondrion] | several | - | - | -
Fatty Acid Intracellular Transport, Mitochondrial | Tetracosa-6,9,12,15,18-All-Cis-Pentaenoyl Coenzyme A [cytoplasm] ⇌ Tetracosa-6,9,12,15,18-All-Cis-Pentaenoyl Coenzyme A [mitochondrion] | several | - | - | -
Fatty Acid Intracellular Transport, Mitochondrial | (9Z,12Z,15Z,18Z)-Tetracosatetraenoyl Coenzyme A [cytoplasm] ⇌ (9Z,12Z,15Z,18Z)-Tetracosatetraenoyl Coenzyme A [mitochondrion] | several | - | - | -
5, 6, 7, 8-Tetrahydrofolate Transport, Diffusion, Mitochondrial | 5,6,7,8-Tetrahydrofolate [cytoplasm] ⇌ 5,6,7,8-Tetrahydrofolate [mitochondrion] | several | - | - | -
Thiamine Monophosphate Transport, Mitochondrial | H2O [mitochondrion] + Thiamin Monophosphate [cytoplasm] ⇌ H2O [cytoplasm] + Thiamin Monophosphate [mitochondrion] | several | - | - | -
Thiamine Diphosphate Transport in via Anion Antiport, Mitochondria | 2 H2O [mitochondrion] + Thiamine Diphosphate [cytoplasm] → 2 H2O [cytoplasm] + Thiamine Diphosphate [mitochondrion] | several | - | - | -
Thiamine Transport in via Proton Symport, Mitochondrial | H+ [cytoplasm] + Thiamin [cytoplasm] → H+ [mitochondrion] + Thiamin [mitochondrion] | several | - | - | -
Valine Reversible Mitochondrial Transport | L-Valine [cytoplasm] ⇌ L-Valine [mitochondrion] | several | - | - | -
27 Hydroxy Cholesterol Transport | 27-Hydroxycholesterol [endoplasmic_reticulum] ⇌ 27-Hydroxycholesterol [mitochondrion] | several | - | - | -
Transport of 26-Hydroxycholesterol, Intracellular | 27-Hydroxycholesterol [mitochondrion] ⇌ 27-Hydroxycholesterol [cytoplasm] | several | - | - | -
Lipid, Flip-Flop Intracellular Transport | 5Beta-Cholestane-3Alpha,7Alpha-Diol [cytoplasm] ⇌ 5Beta-Cholestane-3Alpha,7Alpha-Diol [mitochondrion] | several | - | - | 12840657
C161 Transport into the Mitochondria | Trans-Hexadec-2-Enoyl Carnitine [cytoplasm] → Trans-Hexadec-2-Enoyl Carnitine [mitochondrion] | several | - | - | -
Heptadecanoate Transport into the Mitochondria | Heptadecanoylcarnitine [cytoplasm] → Heptadecanoylcarnitine [mitochondrion] | several | - | - | -
Pentadecanoate Transport into the Mitochondria | Pentadecanoylcarnitine [cytoplasm] → Pentadecanoylcarnitine [mitochondrion] | several | - | - | -
Cysteinesulfinate-Aspartate Mitochondrial Shuttle | 3-Sulfino-L-Alanine [mitochondrion] + L-Aspartate [cytoplasm] ⇌ 3-Sulfino-L-Alanine [cytoplasm] + L-Aspartate [mitochondrion] | several | - | SLC25A13 or SLC25A12 | 486467
Aspartate-Glutamate Mitochondrial Shuttle | L-Aspartate [mitochondrion] + L-Glutamate [cytoplasm] + H+ [cytoplasm] → L-Aspartate [cytoplasm] + L-Glutamate [mitochondrion] + H+ [mitochondrion] | several | - | SLC25A12 or SLC25A13 | -
L-Glutamate Reversible Transport via Proton Symport, Mitochondrial | L-Glutamate [cytoplasm] + H+ [cytoplasm] ⇌ L-Glutamate [mitochondrion] + H+ [mitochondrion] | several | - | SLC25A18 or SLC25A12 or SLC25A22 or SLC25A13 | -
Facilitated Diffusion | L-Glutamate [mitochondrion] + L-Proline [cytoplasm] → L-Glutamate [cytoplasm] + L-Proline [mitochondrion] | several | - | - | -
HMR 3864 | 3-Sulfino-L-Alanine [mitochondrion] + L-Glutamate [cytoplasm] + H+ [cytoplasm] → 3-Sulfino-L-Alanine [cytoplasm] + L-Glutamate [mitochondrion] + H+ [mitochondrion] | several | - | SLC25A13 or SLC25A12 | -
Transport of dADP via dCDP Antiport | Deoxyadenosine Diphosphate [cytoplasm] + Deoxycytidine-5'-Diphosphate [mitochondrion] → Deoxyadenosine Diphosphate [mitochondrion] + Deoxycytidine-5'-Diphosphate [cytoplasm] | several | - | SLC25A19 | -
Transport of dUDP via dADP Antiport | Deoxyadenosine Diphosphate [mitochondrion] + Deoxyuridine-5'-Diphosphate [cytoplasm] → Deoxyadenosine Diphosphate [cytoplasm] + Deoxyuridine-5'-Diphosphate [mitochondrion] | several | - | SLC25A19 | -
Transport of dADP via dGDP Antiport | Deoxyadenosine Diphosphate [cytoplasm] + Deoxyguanosine-5'-Diphosphate [mitochondrion] → Deoxyadenosine Diphosphate [mitochondrion] + Deoxyguanosine-5'-Diphosphate [cytoplasm] | several | - | SLC25A19 | -
Transport of dTDP via dADP Antiport | Deoxyadenosine Diphosphate [mitochondrion] + Deoxythymidine-5'-Diphosphate [cytoplasm] → Deoxyadenosine Diphosphate [cytoplasm] + Deoxythymidine-5'-Diphosphate [mitochondrion] | several | - | SLC25A19 | -
Transport of dADP via ADP Antiport | ADP [mitochondrion] + Deoxyadenosine Diphosphate [cytoplasm] → ADP [cytoplasm] + Deoxyadenosine Diphosphate [mitochondrion] | several | - | SLC25A19 | -
Transport of dUTP via dADP Antiport | Deoxyadenosine Diphosphate [mitochondrion] + Deoxyuridine-5'-Triphosphate [cytoplasm] → Deoxyadenosine Diphosphate [cytoplasm] + Deoxyuridine-5'-Triphosphate [mitochondrion] | several | - | SLC25A19 | -
Transport of dADP via ATP Antiport | ATP [mitochondrion] + Deoxyadenosine Diphosphate [cytoplasm] → ATP [cytoplasm] + Deoxyadenosine Diphosphate [mitochondrion] | several | - | SLC25A19 | -
Transport of dTTP via dADP Antiport | Deoxyadenosine Diphosphate [mitochondrion] + Deoxythymidine-5'-Triphosphate [cytoplasm] → Deoxyadenosine Diphosphate [cytoplasm] + Deoxythymidine-5'-Triphosphate [mitochondrion] | several | - | SLC25A19 | -
Transport of dCTP via dADP Antiport | Deoxyadenosine Diphosphate [mitochondrion] + Deoxycytidine-5'-Triphosphate [cytoplasm] → Deoxyadenosine Diphosphate [cytoplasm] + Deoxycytidine-5'-Triphosphate [mitochondrion] | several | - | SLC25A19 | -
Transport of dGTP via dADP Antiport | Deoxyadenosine Diphosphate [mitochondrion] + Deoxyguanosine-5'-Triphosphate [cytoplasm] → Deoxyadenosine Diphosphate [cytoplasm] + Deoxyguanosine-5'-Triphosphate [mitochondrion] | several | - | SLC25A19 | -
Transport of dATP via dADP Antiport | Deoxyadenosine Diphosphate [mitochondrion] + Deoxyadenosine Triphosphate [cytoplasm] → Deoxyadenosine Diphosphate [cytoplasm] + Deoxyadenosine Triphosphate [mitochondrion] | several | - | SLC25A19 | -
Transport of dUDP via dTDP Antiport | Deoxythymidine-5'-Diphosphate [mitochondrion] + Deoxyuridine-5'-Diphosphate [cytoplasm] → Deoxythymidine-5'-Diphosphate [cytoplasm] + Deoxyuridine-5'-Diphosphate [mitochondrion] | several | - | SLC25A19 | -
Transport of dTDP via ATP Antiport | ATP [mitochondrion] + Deoxythymidine-5'-Diphosphate [cytoplasm] → ATP [cytoplasm] + Deoxythymidine-5'-Diphosphate [mitochondrion] | several | - | SLC25A19 | -
Transport of dUTP via dTDP Antiport | Deoxythymidine-5'-Diphosphate [mitochondrion] + Deoxyuridine-5'-Triphosphate [cytoplasm] → Deoxythymidine-5'-Diphosphate [cytoplasm] + Deoxyuridine-5'-Triphosphate [mitochondrion] | several | - | SLC25A19 | -
Transport of dTDP via ADP Antiport | ADP [mitochondrion] + Deoxythymidine-5'-Diphosphate [cytoplasm] → ADP [cytoplasm] + Deoxythymidine-5'-Diphosphate [mitochondrion] | several | - | SLC25A19 | -
Transport of dTTP via dTDP Antiport | Deoxythymidine-5'-Diphosphate [mitochondrion] + Deoxythymidine-5'-Triphosphate [cytoplasm] → Deoxythymidine-5'-Diphosphate [cytoplasm] + Deoxythymidine-5'-Triphosphate [mitochondrion] | several | - | SLC25A19 | -
Transport of dTDP via dGTP Antiport | Deoxyguanosine-5'-Diphosphate [mitochondrion] + Deoxythymidine-5'-Diphosphate [cytoplasm] → Deoxyguanosine-5'-Diphosphate [cytoplasm] + Deoxythymidine-5'-Diphosphate [mitochondrion] | several | - | SLC25A19 | -
Transport of dGDP via ATP Antiport | ATP [mitochondrion] + Deoxyguanosine-5'-Diphosphate [cytoplasm] → ATP [cytoplasm] + Deoxyguanosine-5'-Diphosphate [mitochondrion] | several | - | SLC25A19 | -
Transport of dUDP via dGDP Antiport | Deoxyguanosine-5'-Diphosphate [mitochondrion] + Deoxyuridine-5'-Diphosphate [cytoplasm] → Deoxyguanosine-5'-Diphosphate [cytoplasm] + Deoxyuridine-5'-Diphosphate [mitochondrion] | several | - | SLC25A19 | -
Mitochondrial Carrier (Mc) Tcdb:2.A.29.16.1 | ADP [mitochondrion] + Deoxyguanosine-5'-Diphosphate [cytoplasm] → ADP [cytoplasm] + Deoxyguanosine-5'-Diphosphate [mitochondrion] | several | - | SLC25A19 | -
Transport of dCDP via dGDP Antiport | Deoxycytidine-5'-Diphosphate [cytoplasm] + Deoxyguanosine-5'-Diphosphate [mitochondrion] → Deoxycytidine-5'-Diphosphate [mitochondrion] + Deoxyguanosine-5'-Diphosphate [cytoplasm] | several | - | SLC25A19 | -
Transport of dUDP via dCDP Antiport | Deoxycytidine-5'-Diphosphate [mitochondrion] + Deoxyuridine-5'-Diphosphate [cytoplasm] → Deoxycytidine-5'-Diphosphate [cytoplasm] + Deoxyuridine-5'-Diphosphate [mitochondrion] | several | - | SLC25A19 | -
Transport of dCDP via ADP Antiport | ADP [mitochondrion] + Deoxycytidine-5'-Diphosphate [cytoplasm] → ADP [cytoplasm] + Deoxycytidine-5'-Diphosphate [mitochondrion] | several | - | SLC25A19 | -
Transport of dTDP via dCDP Antiport | Deoxycytidine-5'-Diphosphate [mitochondrion] + Deoxythymidine-5'-Diphosphate [cytoplasm] → Deoxycytidine-5'-Diphosphate [cytoplasm] + Deoxythymidine-5'-Diphosphate [mitochondrion] | several | - | SLC25A19 | -
Transport of dCDP via ATP Antiport | ATP [mitochondrion] + Deoxycytidine-5'-Diphosphate [cytoplasm] → ATP [cytoplasm] + Deoxycytidine-5'-Diphosphate [mitochondrion] | several | - | SLC25A19 | -
Transport of dATP via dCDP Antiport | Deoxyadenosine Triphosphate [cytoplasm] + Deoxycytidine-5'-Diphosphate [mitochondrion] → Deoxyadenosine Triphosphate [mitochondrion] + Deoxycytidine-5'-Diphosphate [cytoplasm] | several | - | SLC25A19 | -
Transport of dUTP via dCDP Antiport | Deoxycytidine-5'-Diphosphate [mitochondrion] + Deoxyuridine-5'-Triphosphate [cytoplasm] → Deoxycytidine-5'-Diphosphate [cytoplasm] + Deoxyuridine-5'-Triphosphate [mitochondrion] | several | - | SLC25A19 | -
Transport of dTTP via dCDP Antiport | Deoxycytidine-5'-Diphosphate [mitochondrion] + Deoxythymidine-5'-Triphosphate [cytoplasm] → Deoxycytidine-5'-Diphosphate [cytoplasm] + Deoxythymidine-5'-Triphosphate [mitochondrion] | several | - | SLC25A19 | -
Transport of dCTP via dCDP Antiport | Deoxycytidine-5'-Diphosphate [mitochondrion] + Deoxycytidine-5'-Triphosphate [cytoplasm] → Deoxycytidine-5'-Diphosphate [cytoplasm] + Deoxycytidine-5'-Triphosphate [mitochondrion] | several | - | SLC25A19 | -
Transport of dGTP via dCDP Antiport | Deoxycytidine-5'-Diphosphate [mitochondrion] + Deoxyguanosine-5'-Triphosphate [cytoplasm] → Deoxycytidine-5'-Diphosphate [cytoplasm] + Deoxyguanosine-5'-Triphosphate [mitochondrion] | several | - | SLC25A19 | -
Transport of dATP via dTDP Antiport | Deoxyadenosine Triphosphate [cytoplasm] + Deoxythymidine-5'-Diphosphate [mitochondrion] → Deoxyadenosine Triphosphate [mitochondrion] + Deoxythymidine-5'-Diphosphate [cytoplasm] | several | - | SLC25A19 | -
Transport of dGTP via dTDP Antiport | Deoxyguanosine-5'-Triphosphate [cytoplasm] + Deoxythymidine-5'-Diphosphate [mitochondrion] → Deoxyguanosine-5'-Triphosphate [mitochondrion] + Deoxythymidine-5'-Diphosphate [cytoplasm] | several | - | SLC25A19 | -
Transport of dUTP via dUDP Antiport | Deoxyuridine-5'-Diphosphate [mitochondrion] + Deoxyuridine-5'-Triphosphate [cytoplasm] → Deoxyuridine-5'-Diphosphate [cytoplasm] + Deoxyuridine-5'-Triphosphate [mitochondrion] | several | - | SLC25A19 | -
Transport of dUDP via ADP Antiport | ADP [mitochondrion] + Deoxyuridine-5'-Diphosphate [cytoplasm] → ADP [cytoplasm] + Deoxyuridine-5'-Diphosphate [mitochondrion] | several | - | SLC25A19 | -
Transport of dTTP via dUDP Antiport | Deoxythymidine-5'-Triphosphate [cytoplasm] + Deoxyuridine-5'-Diphosphate [mitochondrion] → Deoxythymidine-5'-Triphosphate [mitochondrion] + Deoxyuridine-5'-Diphosphate [cytoplasm] | several | - | SLC25A19 | -
Transport of dUDP via ATP Antiport | ATP [mitochondrion] + Deoxyuridine-5'-Diphosphate [cytoplasm] → ATP [cytoplasm] + Deoxyuridine-5'-Diphosphate [mitochondrion] | several | - | SLC25A19 | -
Transport of dATP via dUDP Antiport | Deoxyadenosine Triphosphate [cytoplasm] + Deoxyuridine-5'-Diphosphate [mitochondrion] → Deoxyadenosine Triphosphate [mitochondrion] + Deoxyuridine-5'-Diphosphate [cytoplasm] | several | - | SLC25A19 | -
Transport of dCTP via dUDP Antiport | Deoxycytidine-5'-Triphosphate [cytoplasm] + Deoxyuridine-5'-Diphosphate [mitochondrion] → Deoxycytidine-5'-Triphosphate [mitochondrion] + Deoxyuridine-5'-Diphosphate [cytoplasm] | several | - | SLC25A19 | -
Transport of dGTP via dUDP Antiport | Deoxyguanosine-5'-Triphosphate [cytoplasm] + Deoxyuridine-5'-Diphosphate [mitochondrion] → Deoxyguanosine-5'-Triphosphate [mitochondrion] + Deoxyuridine-5'-Diphosphate [cytoplasm] | several | - | SLC25A19 | -
Transport of dUTP via dGDP Antiport | Deoxyguanosine-5'-Diphosphate [mitochondrion] + Deoxyuridine-5'-Triphosphate [cytoplasm] → Deoxyguanosine-5'-Diphosphate [cytoplasm] + Deoxyuridine-5'-Triphosphate [mitochondrion] | several | - | SLC25A19 | -
Transport of dTTP via dGDP Antiport | Deoxyguanosine-5'-Diphosphate [mitochondrion] + Deoxythymidine-5'-Triphosphate [cytoplasm] → Deoxyguanosine-5'-Diphosphate [cytoplasm] + Deoxythymidine-5'-Triphosphate [mitochondrion] | several | - | SLC25A19 | -
Transport of dCTP via dGDP Antiport | Deoxycytidine-5'-Triphosphate [cytoplasm] + Deoxyguanosine-5'-Diphosphate [mitochondrion] → Deoxycytidine-5'-Triphosphate [mitochondrion] + Deoxyguanosine-5'-Diphosphate [cytoplasm] | several | - | SLC25A19 | -
Transport of dGTP via dGDP Antiport | Deoxyguanosine-5'-Diphosphate [mitochondrion] + Deoxyguanosine-5'-Triphosphate [cytoplasm] → Deoxyguanosine-5'-Diphosphate [cytoplasm] + Deoxyguanosine-5'-Triphosphate [mitochondrion] | several | - | SLC25A19 | -
Transport of dATP via dGDP Antiport | Deoxyadenosine Triphosphate [cytoplasm] + Deoxyguanosine-5'-Diphosphate [mitochondrion] → Deoxyadenosine Triphosphate [mitochondrion] + Deoxyguanosine-5'-Diphosphate [cytoplasm] | several | - | SLC25A19 | -
Tcdb:2.A.1.13.5 Tcdb:2.A.1.13.1 | 2-Oxobutanoate [cytoplasm] + H+ [cytoplasm] → 2-Oxobutanoate [mitochondrion] + H+ [mitochondrion] | several | - | SLC16A7 or SLC16A1 | -
Tcdb:2.A.1.13.5 Tcdb:2.A.1.13.1 | 2-Oxobutanoate [mitochondrion] + H+ [cytoplasm] → 2-Oxobutanoate [cytoplasm] + H+ [mitochondrion] | several | - | SLC16A7 or SLC16A1 | -
Transport Reaction | H+ [cytoplasm] + L-Phenylalanine [cytoplasm] → H+ [mitochondrion] + L-Phenylalanine [mitochondrion] | several | - | - | -
Transport Reaction | H+ [cytoplasm] + L-Phenylalanine [mitochondrion] → H+ [mitochondrion] + L-Phenylalanine [cytoplasm] | several | - | - | -

Subsystem: Transport, mitochondrial